One subsystem of Path2Models BMID000000142318, a genome-scale metabolic model of Staphylococcus lugdunensis (strain N920143): 3 reactions and 1 gene.
The model assigns no subsystems; reactions are grouped by the KEGG pathway of their KEGG reaction, so a group may be only a fragment of its pathway. Arrows are two-way because the pipeline did not curate directions.

- 3-methyl-2-oxobutanoate + L-glutamate <-> L-valine zwitterion + 2-oxoglutarate in the intracellular. L-Valine:2-oxoglutarate aminotransferase (EC 2.6.1.42, 2.6.1.6), encoded by SLUG_22510. KEGG R01214.
- 2-oxoglutarate + L-isoleucine zwitterion <-> (S)-3-methyl-2-oxovalerate + L-glutamate in the intracellular. L-Isoleucine:2-oxoglutarate aminotransferase (EC 2.6.1.42, 2.6.1.67), encoded by SLUG_22510. KEGG R02199.
- 4-methyl-2-oxopentanoate + L-glutamate <-> L-leucine zwitterion + 2-oxoglutarate in the intracellular. L-Leucine:2-oxoglutarate aminotransferase (EC 2.6.1.42, 2.6.1.6, 2.6.1.67), encoded by SLUG_22510. KEGG R01090.

Subsystem: Glucosinolate biosynthesis